One subsystem of ECOR11_model (tsuruubi/ECORMA), a genome-scale metabolic model of an organism or community that the file does not name: 8 reactions and 10 genes.
The model file names no subsystems; reactions are grouped by the subsystem or pathway that their identifiers have in BiGG, VMH, KEGG or MetaCyc, so a group may be only a fragment of its pathway.

1. Isocitrate lyase, EC 4.1.3.1
   Isocitrate => Glyoxylate + Succinate  (cytosol)
   Genes: ECOR11_cds_2349

2. Malate synthase, EC 2.3.3.9
   Acetyl-CoA + Glyoxylate + H2O => CoA + H+ + L-Malate  (cytosol)
   Genes: ECOR11_cds_1405 or ECOR11_cds_2350

3. Malic enzyme (NAD), EC 1.1.1.38, 1.1.1.39
   L-Malate + NAD+ => CO2 + NADH + Pyruvate  (cytosol)
   Genes: ECOR11_cds_4088

4. Malic enzyme (NADP), EC 1.1.1.40
   L-Malate + NADP+ => CO2 + NADPH + Pyruvate  (cytosol)
   Genes: ECOR11_cds_0136

5. Inorganic diphosphatase, EC 3.6.1.1
   H2O + Diphosphate => H+ + 2 Phosphate  (cytosol)
   Genes: ECOR11_cds_0094 or ECOR11_cds_1530 or ECOR11_cds_2594

6. Inorganic triphosphatase, EC 3.6.1.25
   H2O + Inorganic triphosphate => H+ + Phosphate + Diphosphate  (cytosol)
   Genes: ECOR11_cds_0094 or ECOR11_cds_1530

7. Phosphoenolpyruvate carboxylase, EC 4.1.1.31
   CO2 + H2O + Phosphoenolpyruvate => H+ + Oxaloacetate + Phosphate  (cytosol)
   Genes: ECOR11_cds_3561

8. Phosphoenolpyruvate carboxykinase, EC 4.1.1.49
   ATP + Oxaloacetate => ADP + CO2 + Phosphoenolpyruvate  (cytosol)
   Genes: ECOR11_cds_2430

Genes: ECOR11_cds_2349, ECOR11_cds_1405, ECOR11_cds_2350, ECOR11_cds_4088, ECOR11_cds_0136, ECOR11_cds_0094, ECOR11_cds_1530, ECOR11_cds_2594, ECOR11_cds_3561, ECOR11_cds_2430

Subsystem: Anaplerotic Reactions